Nucleotide salvage pathway in Listeria monocytogenes
Subsystem of Listeria_monocytogenes_SLCC_2540 (opencobra/cobratoolbox), a genome-scale metabolic model of Listeria monocytogenes. It holds 4 reactions and 4 genes.

1. adenine phosphoribosyltransferase (ADPT), EC 2.4.2.7, 2.4.2.8
   Adenine + 5-Phospho-alpha-D-ribose 1-diphosphate -> AMP + Diphosphate  (cytosol)
   Genes: 879089.6.peg.1605

2. guanine phosphoribosyltransferase (GUAPRT), EC 2.4.2.22, 2.4.2.7, 2.4.2.8
   5-Phospho-alpha-D-ribose 1-diphosphate + Guanine -> Diphosphate + GMP  (cytosol)
   Genes: 879089.6.peg.224

3. hypoxanthine phosphoribosyltransferase (Hypoxanthine) (HXPRT), EC 2.4.2.8
   Hypoxanthine + 5-Phospho-alpha-D-ribose 1-diphosphate -> Diphosphate + IMP  (cytosol)
   Genes: 879089.6.peg.224

4. uracil phosphoribosyltransferase (UPPRT), EC 2.4.2.9
   5-Phospho-alpha-D-ribose 1-diphosphate + uracil -> Diphosphate + UMP  (cytosol)
   Genes: (879089.6.peg.2576 or 879089.6.peg.1922) and 879089.6.peg.1922